Pathway: Pyruvate metabolism - Xanthomonas campestris pv. campestris B100
KEGG pathway xca00620
Organism: Xanthomonas campestris pv. campestris B100 (Prokaryotes > Bacteria > other Gammaproteobacteria > Xanthomonas)
Projected from a reference pathway through KEGG orthologs, so not all of it need apply to this organism.
Class: Metabolism > Carbohydrate metabolism

Pyruvate oxidation, pyruvate => acetyl-CoA (module M00307, complete in this genome):
1) Pyruvate + Thiamin diphosphate => 2-(alpha-Hydroxyethyl)thiamine diphosphate. Pyruvate + Thiamin diphosphate <=> 2-(alpha-Hydroxyethyl)thiamine diphosphate + CO2 (R00014, EC 1.2.4.1). Catalysed by pyruvate dehydrogenase E1 component: aceE (xcc-b100_0605).
2) 2-(alpha-Hydroxyethyl)thiamine diphosphate + Enzyme N6-(lipoyl)lysine <=> [Dihydrolipoyllysine-residue acetyltransferase] S-acetyldihydrolipoyllysine + Thiamin diphosphate (R03270, EC 1.2.4.1). Catalysed by pyruvate dehydrogenase E1 component: aceE.
3) [Dihydrolipoyllysine-residue acetyltransferase] S-acetyldihydrolipoyllysine <=> Acetyl-CoA + Enzyme N6-(dihydrolipoyl)lysine. Acetyl-CoA + Enzyme N6-(dihydrolipoyl)lysine <=> CoA + [Dihydrolipoyllysine-residue acetyltransferase] S-acetyldihydrolipoyllysine (R02569, EC 2.3.1.12). Catalysed by pyruvate dehydrogenase E2 component (dihydrolipoyllysine-residue acetyltransferase): aceF (xcc-b100_3806).
* Alternative to steps 1-3: Pyruvate => Acetyl-CoA. Pyruvate + CoA + NAD+ <=> Acetyl-CoA + CO2 + NADH + H+ (R00209, EC 1.2.1.104). Catalysed by pyruvate dehydrogenase E1 component: aceE; dihydrolipoyl dehydrogenase: lpd1 (xcc-b100_2787), lpd2 (xcc-b100_3804); pyruvate dehydrogenase E2 component (dihydrolipoyllysine-residue acetyltransferase): aceF.
4) Enzyme N6-(dihydrolipoyl)lysine <=> Enzyme N6-(lipoyl)lysine. Enzyme N6-(dihydrolipoyl)lysine + NAD+ <=> Enzyme N6-(lipoyl)lysine + NADH + H+ (R07618, EC 1.8.1.4). Catalysed by dihydrolipoyl dehydrogenase: lpd1, lpd2.

CAM (Crassulacean acid metabolism), dark (module M00168, complete in this genome):
1) Phosphoenolpyruvate + CO2 => Oxaloacetate. Orthophosphate + Oxaloacetate <=> H2O + Phosphoenolpyruvate + CO2 (R00345, EC 4.1.1.31). Catalysed by phosphoenolpyruvate carboxylase: ppc (xcc-b100_3600).
2) Oxaloacetate <=> (S)-Malate. (S)-Malate + NAD+ <=> Oxaloacetate + NADH + H+ (R00342, EC 1.1.1.37). Catalysed by malate dehydrogenase: mdh (xcc-b100_3426).

Further reactions:
* (S)-Malate <=> Pyruvate + CO2. (S)-Malate + NADP+ <=> Pyruvate + CO2 + NADPH + H+ (R00216, EC 1.1.1.40). Catalysed by malate dehydrogenase (oxaloacetate-decarboxylating)(NADP+): maeB (xcc-b100_0853).
* Pyruvate <=> Phosphoenolpyruvate. ATP + Pyruvate + H2O <=> AMP + Phosphoenolpyruvate + Orthophosphate (R00199, EC 2.7.9.2). Catalysed by pyruvate, water dikinase: ppsA (xcc-b100_2015).
* Phosphoenolpyruvate => Pyruvate. ATP + Pyruvate <=> ADP + Phosphoenolpyruvate (R00200, EC 2.7.1.40). Catalysed by pyruvate kinase: pykA (xcc-b100_0990).
* Acetyl phosphate => Acetate. Acetyl phosphate + H2O <=> Acetate + Orthophosphate (R00317, EC 3.6.1.7). Catalysed by acylphosphatase: acyP (xcc-b100_3488).
* Acetate <=> Acetyl adenylate. ATP + Acetate <=> Diphosphate + Acetyl adenylate (R00316, EC 6.2.1.1). Catalysed by acetyl-CoA synthetase: acsA (xcc-b100_4261).
* Acetyl adenylate <=> Acetyl-CoA. Acetyl adenylate + CoA <=> AMP + Acetyl-CoA (R00236, EC 6.2.1.1). Catalysed by acetyl-CoA synthetase: acsA.
* Acetyl-CoA => Acetoacetyl-CoA. 2 Acetyl-CoA <=> CoA + Acetoacetyl-CoA (R00238, EC 2.3.1.9). Catalysed by acetyl-CoA C-acetyltransferase: fadA1 (xcc-b100_0215), fadA3 (xcc-b100_3005).
* Acetyl-CoA => (S)-Malate. (S)-Malate + CoA <=> Acetyl-CoA + H2O + Glyoxylate (R00472, EC 2.3.3.9). Catalysed by malate synthase: aceB (xcc-b100_0259).
* Pyruvate => Acetate. Pyruvate + Ubiquinone + H2O <=> Acetate + Ubiquinol + CO2 (R03145, EC 1.2.5.1). Catalysed by pyruvate dehydrogenase (quinone): poxB (xcc-b100_0227).
* Acetate <=> Acetyl-CoA. Succinyl-CoA + Acetate <=> Acetyl-CoA + Succinate (R10343, EC 2.8.3.18). Catalysed by succinyl-CoA:acetate CoA-transferase: ach (xcc-b100_0566).
* Acetyl-CoA => Malonyl-CoA. ATP + Acetyl-CoA + HCO3- <=> ADP + Orthophosphate + Malonyl-CoA (R00742, EC 6.4.1.2). Catalysed by acetyl-CoA carboxylase, biotin carboxylase subunit: accC (xcc-b100_0545); acetyl-CoA carboxylase carboxyl transferase subunit alpha: accA (xcc-b100_2939); acetyl-CoA carboxylase carboxyl transferase subunit beta: accD (xcc-b100_1622); acetyl-CoA carboxylase biotin carboxyl carrier protein: accB (xcc-b100_0547).
* Acetyl-CoA => alpha-Isopropylmalate. alpha-Isopropylmalate + CoA <=> Acetyl-CoA + 3-Methyl-2-oxobutanoic acid + H2O (R01213, EC 2.3.3.13). Catalysed by 2-isopropylmalate synthase: leuA (xcc-b100_0870).
* Phosphoenolpyruvate => Pyruvate. Nucleoside triphosphate + Pyruvate <=> NDP + Phosphoenolpyruvate (R02320, EC 2.7.1.40). Catalysed by pyruvate kinase: pykA.
* (S)-Malate <=> Fumarate. (S)-Malate <=> Fumarate + H2O (R01082, EC 4.2.1.2). Catalysed by fumarate hydratase, class I: fumB (xcc-b100_2882); fumarate hydratase, class II: fumC (xcc-b100_2779).
* (S)-Lactate => Pyruvate. (S)-Lactate + 2 Ferricytochrome c <=> Pyruvate + 2 Ferrocytochrome c + 2 H+ (R00196, EC 1.1.2.3). Catalysed by L-lactate dehydrogenase (cytochrome): lctD (xcc-b100_0117).
* Ethanol <=> Acetaldehyde. Ethanol + NADP+ <=> Acetaldehyde + NADPH + H+ (R00746, EC 1.1.1.2). Catalysed by alcohol dehydrogenase (NADP+): mtdH (xcc-b100_0032).
* Acetaldehyde <=> Acetate. Acetaldehyde + NAD+ + H2O <=> Acetate + NADH + H+ (R00710, EC 1.2.1.3). Catalysed by aldehyde dehydrogenase (NAD+): betB (xcc-b100_3543).
* Acetaldehyde <=> Acetate. Acetaldehyde + NADP+ + H2O <=> Acetate + NADPH + H+ (R00711, EC 1.2.1.-). Catalysed by aldehyde dehydrogenase: aldA (xcc-b100_0110).
* Ethanol <=> Acetaldehyde. Ethanol + NAD+ <=> Acetaldehyde + NADH + H+ (R00754, EC 1.1.1.1). Catalysed by S-(hydroxymethyl)glutathione dehydrogenase / alcohol dehydrogenase: adh (xcc-b100_0720), xcc-b100_0810.
* (R)-S-Lactoylglutathione => (R)-Lactate. (R)-S-Lactoylglutathione + H2O <=> Glutathione + (R)-Lactate (R01736, EC 3.1.2.6). Catalysed by hydroxyacylglutathione hydrolase: gloB (xcc-b100_3373).
* (R)-S-Lactoylglutathione <=> Methylglyoxal. (R)-S-Lactoylglutathione <=> Glutathione + Methylglyoxal (R02530, EC 4.4.1.5). Catalysed by lactoylglutathione lyase: xcc-b100_3776.

Other genes on the map:
* xcc-b100_1612: Putative gluconate 2-dehydrogenase [K00090; EC 1.1.1.79, 1.1.1.81, 1.1.1.215]

Modules complete in this genome:
* CAM (Crassulacean acid metabolism), dark (M00168)
* Pyruvate oxidation, pyruvate => acetyl-CoA (M00307)
